A KEGG organism pathway
Organism: Melissococcus plutonius DAT561 (Prokaryotes > Bacteria > Bacilli > Melissococcus)
Projected from a reference pathway through KEGG orthologs, so not all of it need apply to this organism.

Reactions
  Acetoacetyl-CoA + Acetyl-CoA => (S)-3-Hydroxy-3-methylglutaryl-CoA. (S)-3-Hydroxy-3-methylglutaryl-CoA + CoA <=> Acetyl-CoA + H2O + Acetoacetyl-CoA (R01978, EC 2.3.3.10). Catalysed by hydroxymethylglutaryl-CoA synthase: MPD5_1719.
  Pyruvate => Acetyl-CoA. Acetyl-CoA + Formate <=> CoA + Pyruvate (R00212, EC 2.3.1.54). Catalysed by formate C-acetyltransferase: MPD5_0838.
  Pyruvate => Acetyl-CoA. 2 Reduced ferredoxin + Acetyl-CoA + CO2 + 2 H+ <=> 2 Oxidized ferredoxin + Pyruvate + CoA (R01196, EC 1.2.7.1). Catalysed by pyruvate-ferredoxin/flavodoxin oxidoreductase: MPD5_1105.
  Butanal => Butanoyl-CoA. Butanal + CoA + NAD+ <=> Butanoyl-CoA + NADH + H+ (R01172, EC 1.2.1.10). Catalysed by acetaldehyde dehydrogenase / alcohol dehydrogenase: MPD5_1237.

The pathway described above: Butanoate metabolism - Melissococcus plutonius DAT561
KEGG pathway mpx00650
Class: Metabolism > Carbohydrate metabolism
